Cardiolipin Biosynthesis CL(i-14:0/16:0/19:0/i-20:0) (SMP0315663)

Organism: Mus musculus
Category: Metabolite Pathway / Metabolic

Description
Cardiolipin (CL) is an important component of the inner mitochondrial membrane where it constitutes about 20% of the total lipid composition. It is essential for the optimal function of numerous enzymes that are involved in mitochondrial energy metabolism (Wikipedia). Cardiolipin biosynthesis occurs mainly in the mitochondria, but there also exists an alternative synthesis route for CDP-diacylglycerol that takes place in the endoplasmic reticulum. This second route may supplement this pathway. All membrane-localized enzymes are coloured dark green in the image. First, dihydroxyacetone phosphate (or glycerone phosphate) from glycolysis is used by the cytosolic enzyme glycerol-3-phosphate dehydrogenase [NAD(+)] to synthesize sn-glycerol 3-phosphate. Second, the mitochondrial outer membrane enzyme glycerol-3-phosphate acyltransferase esterifies an acyl-group to the sn-1 position of sn-glycerol 3-phosphate to form 1-acyl-sn-glycerol 3-phosphate (lysophosphatidic acid or LPA). Third, the enzyme 1-acyl-sn-glycerol-3-phosphate acyltransferase converts LPA into phosphatidic acid (PA or 1,2-diacyl-sn-glycerol 3-phosphate) by esterifying an acyl-group to the sn-2 position of the glycerol backbone. PA is then transferred to the inner mitochondrial membrane to continue cardiolipin synthesis. Fourth, magnesium-dependent phosphatidate cytidylyltransferase catalyzes the conversion of PA into CDP-diacylglycerol. Fifth, CDP-diacylglycerol--glycerol-3-phosphate 3-phosphatidyltransferase synthesizes phosphatidylglycerophosphate (PGP). Sixth, phosphatidylglycerophosphatase and protein-tyrosine phosphatase dephosphorylates PGP to form phosphatidylglycerol (PG). Last, cardiolipin synthase catalyzes the synthesis of cardiolipin by transferring a phosphatidyl group from a second CDP-diacylglycerol to PG. It requires a divalent metal cation cofactor.

Reactions among these elements
1. Dihydroxyacetone phosphate + NADH => Glycerol 3-phosphate + NAD; enzyme: Glycerol-3-phosphate dehydrogenase [NAD(+)], cytoplasmic (Gpd1)
2. Isotetradecanoyl-CoA + Glycerol 3-phosphate => Coenzyme A + LysoPA(i-14:0/0:0); enzyme: Glycerol-3-phosphate acyltransferase

Proteins
Glycerol-3-phosphate dehydrogenase [NAD(+)], cytoplasmic (Gpd1, P13707); Glycerol-3-phosphate dehydrogenase [NAD(+)], cytoplasmic (Gpd1, Q5DTS5); 1-Acyl-sn-glycerol-3-phosphate acyltransferase epsilon (Agpat5, Q9D1E8); 1-acyl-sn-glycerol-3-phosphate acyltransferase epsilon (Agpat5, Q8CGN6); Phosphatidate cytidylyltransferase 2 (Cds2, Q99L43); Phosphatidate cytidylyltransferase 2 (Cds2, Q6NSU1); CDP-diacylglycerol--glycerol-3-phosphate 3-phosphatidyltransferase, mitochondrial (Pgs1, Q8BHF7); CDP-diacylglycerol--glycerol-3-phosphate 3-phosphatidyltransferase, mitochondrial (Pgs1, Q8R4R7); Phosphatidylglycerophosphatase and protein-tyrosine phosphatase 1 (Ptpmt1, Q66GT5); Phosphatidylglycerophosphatase and protein-tyrosine phosphatase 1 (Ptpmt1, Q9D622); Glycerol-3-phosphate acyltransferase; Cardiolipin synthase

Genes in the diagram
Gpam, Crls1

Metabolites
Coenzyme A; Cytidine monophosphate; Cytidine triphosphate; Dihydroxyacetone phosphate; Glycerol 3-phosphate; Hydrogen Ion; Isotetradecanoyl-CoA; LysoPA(i-14:0/0:0); NAD; NADH; PG(16:0/16:0); Phosphate; Pyrophosphate; Water

References
PMID 3027100, PMID 3755721, PMID 3015943, PMID 1721057, PMID 16682971, PMID 16141072